One subsystem of AGORA2 Clostridium clostridioforme CM201, a genome-scale metabolic model of Clostridium clostridioforme CM201, version 2.01: 503 reactions and 305 genes (part 3 of 4).

238. Glycyl-L-tyrosine transport via ABC system
   ATP [cytosol] + Glycyl-L-tyrosine [extracellular space] + H2O [cytosol] -> ADP [cytosol] + Glycyl-L-tyrosine [cytosol] + H+ [cytosol] + phosphate [cytosol]
   Genes: (g.32465.CDS.4869 or g.32465.CDS.1411 or g.32465.CDS.1094 or g.32465.CDS.62 or g.32465.CDS.630 or g.32465.CDS.5551 or g.32465.CDS.4691) or (g.32465.CDS.5550 or g.32465.CDS.371) or (g.32465.CDS.5022 or g.32465.CDS.4137 or g.32465.CDS.4109 or g.32465.CDS.527 or g.32465.CDS.1512 or g.32465.CDS.5204 or g.32465.CDS.879 or g.32465.CDS.1727) or (g.32465.CDS.642 or g.32465.CDS.4204) or (g.32465.CDS.1639 or g.32465.CDS.5741 or g.32465.CDS.759 or g.32465.CDS.1516 or g.32465.CDS.4480 or g.32465.CDS.2691)

239. glycine reversible transport via sodium symport
   Glycine [extracellular space] + Sodium [extracellular space] <-> Glycine [cytosol] + Sodium [cytosol]
   Genes: g.32465.CDS.1444

240. Glucuronate transport in via proton symport Gemfibrozil 1-O-Beta-Glucuronide
   Gemfibrozil 1-O-Beta-Glucuronide [extracellular space] + H+ [extracellular space] -> Gemfibrozil 1-O-Beta-Glucuronide [cytosol] + H+ [cytosol]

241. Glucuronate transport in via proton symport M3 Glucuronide
   M3 Glucuronide [extracellular space] + H+ [extracellular space] -> M3 Glucuronide [cytosol] + H+ [cytosol]

242. beta-glucuronidase reaction product export Gemfibrozil M3 (Benzoic Acid Metabolite)
   Gemfibrozil M3 (Benzoic Acid Metabolite) [cytosol] -> Gemfibrozil M3 (Benzoic Acid Metabolite) [extracellular space]

243. Glucuronate transport in via proton symport M2 Glucuronide
   M2 Glucuronide [extracellular space] + H+ [extracellular space] -> M2 Glucuronide [cytosol] + H+ [cytosol]

244. beta-glucuronidase reaction product export Gemfibrozil M2 (Benzyl Alcohol Metabolite)
   Gemfibrozil M2 (Benzyl Alcohol Metabolite) [cytosol] -> Gemfibrozil M2 (Benzyl Alcohol Metabolite) [extracellular space]

245. Glucuronate transport in via proton symport M1 Glucuronide
   M1 Glucuronide [extracellular space] + H+ [extracellular space] -> M1 Glucuronide [cytosol] + H+ [cytosol]

246. beta-glucuronidase reaction product export Gemfibrozil M1 (4-Ring Hydroxylated Metabolite)
   Gemfibrozil M1 (4-Ring Hydroxylated Metabolite) [cytosol] -> Gemfibrozil M1 (4-Ring Hydroxylated Metabolite) [extracellular space]

247. beta-glucuronidase reaction product export Gemfibrozil
   Gemfibrozil [cytosol] -> Gemfibrozil [extracellular space]

248. Glucuronate transport in via proton symport glucuronide-thiomethyl-acetaminophen conjugate
   glucuronide-thiomethyl-acetaminophen conjugate [extracellular space] + H+ [extracellular space] -> glucuronide-thiomethyl-acetaminophen conjugate [cytosol] + H+ [cytosol]

249. guanine transport in via proton symport
   Guanine [extracellular space] + H+ [extracellular space] -> Guanine [cytosol] + H+ [cytosol]

250. H2O Transport via Diffusion
   H2O [extracellular space] <-> H2O [cytosol]

251. hydrogen transport
   Hydrogen [cytosol] <-> Hydrogen [extracellular space]

252. Heme transport via ABC system, EC 3.6.3.41
   ATP [cytosol] + H2O [cytosol] + Protoheme [extracellular space] -> ADP [cytosol] + H+ [cytosol] + Protoheme [cytosol] + phosphate [cytosol]

253. hexanesulfonate transport via ABC system
   ATP [cytosol] + H2O [cytosol] + hexanesulfonate [extracellular space] -> ADP [cytosol] + H+ [cytosol] + hexanesulfonate [cytosol] + phosphate [cytosol]
   Genes: unknown gene and g.32465.CDS.3800 and g.32465.CDS.3670

254. Mercury (Hg+2) ABC transporter
   ATP [cytosol] + H2O [cytosol] + Hg2+ [cytosol] -> ADP [cytosol] + H+ [cytosol] + Hg2+ [extracellular space] + phosphate [cytosol]
   Genes: g.32465.CDS.1853 or g.32465.CDS.3068 or g.32465.CDS.4248

255. Hydroxymethylpyrimidine transport via proton symporter
   4-Amino-5-hydroxymethyl-2-methylpyrimidine [extracellular space] + H+ [extracellular space] -> 4-Amino-5-hydroxymethyl-2-methylpyrimidine [cytosol] + H+ [cytosol]
   Genes: 999410.3.349.peg

256. Glucuronate transport in via proton symport Hesperetin 3 7-Diglucuronide
   H+ [extracellular space] + Hesperetin 3,7-Diglucuronide [extracellular space] -> H+ [cytosol] + Hesperetin 3,7-Diglucuronide [cytosol]

257. Glucuronate transport in via proton symport Hesperetin 3-O-Glucuronide 7-Sulfate
   H+ [extracellular space] + Hesperetin 3-O-Glucuronide 7-Sulfate [extracellular space] -> H+ [cytosol] + Hesperetin 3-O-Glucuronide 7-Sulfate [cytosol]

258. beta-glucuronidase reaction product export Hesperetin 3-O-Sulfate
   Hesperetin 3-O-Sulfate [cytosol] -> Hesperetin 3-O-Sulfate [extracellular space]

259. Glucuronate transport in via proton symport Hesperetin 7-O-Glucuronide 3-Sulfate
   H+ [extracellular space] + Hesperetin 7-O-Glucuronide 3-Sulfate [extracellular space] -> H+ [cytosol] + Hesperetin 7-O-Glucuronide 3-Sulfate [cytosol]

260. beta-glucuronidase reaction product export Hesperetin 7-O-Sulfate
   Hesperetin 7-O-Sulfate [cytosol] -> Hesperetin 7-O-Sulfate [extracellular space]

261. beta-glucuronidase reaction product export Hesperetin
   Hesperetin [cytosol] -> Hesperetin [extracellular space]

262. Hypoxanthine transport irreversible
   Hypoxanthine [extracellular space] -> Hypoxanthine [cytosol]
   Genes: g.32465.CDS.3262 or g.32465.CDS.5522 or g.32465.CDS.0

263. Glucuronate transport in via proton symport ibuprofen acyl glucuronide
   H+ [extracellular space] + ibuprofen acyl glucuronide [extracellular space] -> H+ [cytosol] + ibuprofen acyl glucuronide [cytosol]

264. beta-glucuronidase reaction product export ibuprofen-S
   ibuprofen-S [cytosol] -> ibuprofen-S [extracellular space]

265. L-isoleucine transport via ABC system
   ATP [cytosol] + H2O [cytosol] + L-isoleucine [extracellular space] -> ADP [cytosol] + H+ [cytosol] + L-isoleucine [cytosol] + phosphate [cytosol]
   Genes: 999410.3.3296_22.peg or 999410.3.3297_23.peg or 999410.3.3298_26.peg or 999410.3.3299_25.peg or 999410.3.3300_24.peg or 999410.3.331_22.peg or 999410.3.332_23.peg or 999410.3.333_26.peg or 999410.3.334_25.peg or 999410.3.335_24.peg

266. L-isoleucine reversible transport via proton symport
   H+ [extracellular space] + L-isoleucine [extracellular space] <-> H+ [cytosol] + L-isoleucine [cytosol]
   Genes: g.32465.CDS.534 or (g.32465.CDS.791 or g.32465.CDS.476)

267. Transport of L-Isoleucine  via Sodium Symport
   L-isoleucine [extracellular space] + Sodium [extracellular space] -> L-isoleucine [cytosol] + Sodium [cytosol]
   Genes: 999410.3.575_27.peg

268. Glucuronate transport in via proton symport Indomethacin Glucuronide
   H+ [extracellular space] + Indomethacin Glucuronide [extracellular space] -> H+ [cytosol] + Indomethacin Glucuronide [cytosol]

269. beta-glucuronidase reaction product export Indomethacin
   Indomethacin [cytosol] -> Indomethacin [extracellular space]

270. Inosine Transport in via Proton Symport, Reversible
   H+ [extracellular space] + Inosine [extracellular space] <-> H+ [cytosol] + Inosine [cytosol]
   Genes: g.32465.CDS.420

271. Glucuronate transport in via proton symport Indanyl Glucuronide M1
   H+ [extracellular space] + Indanyl Glucuronide M1 [extracellular space] -> H+ [cytosol] + Indanyl Glucuronide M1 [cytosol]

272. beta-glucuronidase reaction product export Indinavir
   Indinavir [cytosol] -> Indinavir [extracellular space]

273. isethionate transport via ABC system
   ATP [cytosol] + H2O [cytosol] + Isethionic acid [extracellular space] -> ADP [cytosol] + H+ [cytosol] + Isethionic acid [cytosol] + phosphate [cytosol]
   Genes: g.32465.CDS.3800 and g.32465.CDS.3670 and unknown gene

274. Glucuronate transport in via proton symport Isosorbide 5-Mononitrate 2-Beta-D-Glucuronide
   H+ [extracellular space] + Isosorbide 5-Mononitrate 2-Beta-D-Glucuronide [extracellular space] -> H+ [cytosol] + Isosorbide 5-Mononitrate 2-Beta-D-Glucuronide [cytosol]

275. beta-glucuronidase reaction product export Isosorbide 5-Mononitrate
   Isosorbide 5-Mononitrate [cytosol] -> Isosorbide 5-Mononitrate [extracellular space]

276. Glucuronate transport in via proton symport Ketoprofen Glucuronide
   H+ [extracellular space] + Ketoprofen Glucuronide [extracellular space] -> H+ [cytosol] + Ketoprofen Glucuronide [cytosol]

277. beta-glucuronidase reaction product export Ketoprofen (2-(3-Benzoylphenyl)Propionic Acid)
   Ketoprofen (2-(3-Benzoylphenyl)Propionic Acid) [cytosol] -> Ketoprofen (2-(3-Benzoylphenyl)Propionic Acid) [extracellular space]

278. Lactulose transport via proton symport
   H+ [extracellular space] + Lactulose [extracellular space] <-> H+ [cytosol] + Lactulose [cytosol]

279. lactose transport via ABC system (import)
   ATP [cytosol] + H2O [cytosol] + Lactose [extracellular space] -> ADP [cytosol] + H+ [cytosol] + Lactose [cytosol] + phosphate [cytosol]
   Genes: g.32465.CDS.3280 and g.32465.CDS.3503 and g.32465.CDS.3865

280. L-cysteate transport via ABC system
   L-cysteate(1-) [extracellular space] + ATP [cytosol] + H2O [cytosol] -> L-cysteate(1-) [cytosol] + ADP [cytosol] + H+ [cytosol] + phosphate [cytosol]
   Genes: unknown gene and g.32465.CDS.3800 and g.32465.CDS.3670

281. L-leucine transport via ABC system
   ATP [cytosol] + H2O [cytosol] + L-leucine [extracellular space] -> ADP [cytosol] + H+ [cytosol] + L-leucine [cytosol] + phosphate [cytosol]
   Genes: 999410.3.3296_22.peg or 999410.3.3297_23.peg or 999410.3.3298_26.peg or 999410.3.3299_25.peg or 999410.3.3300_24.peg or 999410.3.331_22.peg or 999410.3.332_23.peg or 999410.3.333_26.peg or 999410.3.334_25.peg or 999410.3.335_24.peg

282. L-leucine reversible transport via proton symport
   H+ [extracellular space] + L-leucine [extracellular space] <-> H+ [cytosol] + L-leucine [cytosol]
   Genes: g.32465.CDS.534 or (g.32465.CDS.791 or g.32465.CDS.476)

283. Transport of L-Leucine via Sodium Symport
   L-leucine [extracellular space] + Sodium [extracellular space] -> L-leucine [cytosol] + Sodium [cytosol]
   Genes: 999410.3.575_27.peg

284. L-kynurenine transport in via proton symport reversible
   L-kynurenine [extracellular space] + H+ [extracellular space] <-> L-kynurenine [cytosol] + H+ [cytosol]

285. beta-glucuronidase reaction product export Losartan-E3174/ losartan-M6
   Losartan-E3174/ losartan-M6 [cytosol] -> Losartan-E3174/ losartan-M6 [extracellular space]

286. Glucuronate transport in via proton symport Losartan-N1-glucuronide
   H+ [extracellular space] + Losartan-N1-glucuronide [extracellular space] -> H+ [cytosol] + Losartan-N1-glucuronide [cytosol]

287. Glucuronate transport in via proton symport Losartan-M4 (glucuronide derivative)
   H+ [extracellular space] + Losartan-M4 (glucuronide derivative) [extracellular space] -> H+ [cytosol] + Losartan-M4 (glucuronide derivative) [cytosol]

288. Glucuronate transport in via proton symport Losartan-N2-glucuronide / Losartan-M7
   H+ [extracellular space] + Losartan-N2-glucuronide / Losartan-M7 [extracellular space] -> H+ [cytosol] + Losartan-N2-glucuronide / Losartan-M7 [cytosol]

289. beta-glucuronidase reaction product export Losartan
   Losartan [cytosol] -> Losartan [extracellular space]

290. L-lysine transport via ABC system, EC 3.6.3.21
   ATP [cytosol] + H2O [cytosol] + L-lysine [extracellular space] -> ADP [cytosol] + H+ [cytosol] + L-lysine [cytosol] + phosphate [cytosol]
   Genes: g.32465.CDS.5668

291. L-Lactate Reversible Transport via Proton Symport
   H+ [extracellular space] + L-lactate [extracellular space] <-> H+ [cytosol] + L-lactate [cytosol]

292. maltohexaose transport via ABC system
   ATP [cytosol] + H2O [cytosol] + Maltohexaose [extracellular space] -> ADP [cytosol] + H+ [cytosol] + Maltohexaose [cytosol] + phosphate [cytosol]
   Genes: (g.32465.CDS.5366 or g.32465.CDS.5641 or g.32465.CDS.474 or g.32465.CDS.17) or (g.32465.CDS.5256 or g.32465.CDS.394 or g.32465.CDS.679) or g.32465.CDS.1733 or g.32465.CDS.4476

293. Maltotriose transport via ABC system, EC 3.6.3
   ATP [cytosol] + H2O [cytosol] + maltotriose [extracellular space] -> ADP [cytosol] + H+ [cytosol] + maltotriose [cytosol] + phosphate [cytosol]
   Genes: (g.32465.CDS.474 or g.32465.CDS.17 or g.32465.CDS.5641 or g.32465.CDS.5366) and (g.32465.CDS.5256 or g.32465.CDS.679 or g.32465.CDS.394) and g.32465.CDS.4476 and g.32465.CDS.1733

294. maltose transport via ABC system, EC 3.6.3.19
   ATP [cytosol] + H2O [cytosol] + Maltose [extracellular space] -> ADP [cytosol] + H+ [cytosol] + Maltose [cytosol] + phosphate [cytosol]
   Genes: g.32465.CDS.1733 or ((g.32465.CDS.2314 or g.32465.CDS.428) and (g.32465.CDS.953 or g.32465.CDS.4672) and (g.32465.CDS.4456 or g.32465.CDS.309 or g.32465.CDS.142 or g.32465.CDS.1319)) or g.32465.CDS.2365 or (g.32465.CDS.3280 and g.32465.CDS.3503 and g.32465.CDS.3865) or ((g.32465.CDS.679 or g.32465.CDS.394 or g.32465.CDS.5256) and (g.32465.CDS.474 or g.32465.CDS.17 or g.32465.CDS.5641 or g.32465.CDS.5366) and g.32465.CDS.4476)

295. maltose transport via PEP:Pyr PTS
   Maltose [extracellular space] + Phosphoenolpyruvate [cytosol] -> Maltose 6-phosphate [cytosol] + Pyruvate [cytosol]
   Genes: (g.32465.CDS.403 or g.32465.CDS.641 or g.32465.CDS.27) and unknown gene and g.32465.CDS.3200 and (g.32465.CDS.27 or g.32465.CDS.641 or g.32465.CDS.403)

296. mannotriose transport via ABC transporter
   ATP [cytosol] + H2O [cytosol] + mannotriose (beta-1,4) [extracellular space] -> ADP [cytosol] + H+ [cytosol] + mannotriose (beta-1,4) [cytosol] + phosphate [cytosol]

297. mannose transport via ABC transporter
   ATP [cytosol] + H2O [cytosol] + D-Mannose [extracellular space] -> ADP [cytosol] + H+ [cytosol] + D-Mannose [cytosol] + phosphate [cytosol]

298. D-mannose transport via PEP:Pyr PTS
   D-Mannose [extracellular space] + Phosphoenolpyruvate [cytosol] -> D-Mannose 6-phosphate [cytosol] + Pyruvate [cytosol]
   Genes: unknown gene and g.32465.CDS.16 and g.32465.CDS.3200 and g.32465.CDS.280 and unknown gene

299. Glucuronate transport in via proton symport Midazolam-glucuronide
   H+ [extracellular space] + Midazolam-Glucuronide [extracellular space] -> H+ [cytosol] + Midazolam-Glucuronide [cytosol]

300. Glucuronate transport in via proton symport Midazolam Glucuronide
   H+ [extracellular space] + Midazolam Glucuronide [extracellular space] -> H+ [cytosol] + Midazolam Glucuronide [cytosol]

301. beta-glucuronidase reaction product export Midazolam
   Midazolam [cytosol] -> Midazolam [extracellular space]

302. Melibiose transport in via symport, reversible
   H+ [extracellular space] + Melibiose [extracellular space] <-> H+ [cytosol] + Melibiose [cytosol]
   Genes: g.32465.CDS.2930

303. L-methionyl-L-alanine transport via ABC system
   ATP [cytosol] + H2O [cytosol] + L-methionyl-L-alanine [extracellular space] -> ADP [cytosol] + H+ [cytosol] + L-methionyl-L-alanine [cytosol] + phosphate [cytosol]
   Genes: (g.32465.CDS.4691 or g.32465.CDS.62 or g.32465.CDS.4869 or g.32465.CDS.1411 or g.32465.CDS.1094 or g.32465.CDS.5551 or g.32465.CDS.630) or (g.32465.CDS.371 or g.32465.CDS.5550) or (g.32465.CDS.4109 or g.32465.CDS.527 or g.32465.CDS.5022 or g.32465.CDS.4137 or g.32465.CDS.5204 or g.32465.CDS.1727 or g.32465.CDS.879 or g.32465.CDS.1512) or (g.32465.CDS.642 or g.32465.CDS.4204) or (g.32465.CDS.1639 or g.32465.CDS.5741 or g.32465.CDS.4480 or g.32465.CDS.2691 or g.32465.CDS.1516 or g.32465.CDS.759)

304. D-methionine transport via ABC system
   ATP [cytosol] + H2O [cytosol] + D-Methionine [extracellular space] -> ADP [cytosol] + H+ [cytosol] + D-Methionine [cytosol] + phosphate [cytosol]
   Genes: unknown gene and g.32465.CDS.4075 and g.32465.CDS.4850

305. L-methionine S-oxide transport via ABC system
   ATP [cytosol] + H2O [cytosol] + L-Methionine Sulfoxide [extracellular space] -> ADP [cytosol] + H+ [cytosol] + L-Methionine Sulfoxide [cytosol] + phosphate [cytosol]
   Genes: g.32465.CDS.4075 and g.32465.CDS.4850 and unknown gene

306. L-methionine R-oxide transport via ABC system
   ATP [cytosol] + H2O [cytosol] + L-methionine-R-sulfoxide [extracellular space] -> ADP [cytosol] + H+ [cytosol] + L-methionine-R-sulfoxide [cytosol] + phosphate [cytosol]
   Genes: unknown gene and g.32465.CDS.4075 and g.32465.CDS.4850

307. L-methionine transport via ABC system
   ATP [cytosol] + H2O [cytosol] + L-methionine [extracellular space] -> ADP [cytosol] + H+ [cytosol] + L-methionine [cytosol] + phosphate [cytosol]
   Genes: 999410.3.2871_23.peg or 999410.3.3474_23.peg or 999410.3.3525_23.peg or 999410.3.4359_23.peg or 999410.3.4360_24.peg or 999410.3.4361_25.peg or 999410.3.5194_23.peg

308. L-methionine reversible transport via proton symport
   H+ [extracellular space] + L-methionine [extracellular space] <-> H+ [cytosol] + L-methionine [cytosol]
   Genes: 999410.3.2577.peg or 999410.3.2843.peg

309. Glucuronate transport in via proton symport Misonidazole Glucuronide
   H+ [extracellular space] + Misonidazole Glucuronide [extracellular space] -> H+ [cytosol] + Misonidazole Glucuronide [cytosol]

310. beta-glucuronidase reaction product export Misonidazole
   Misonidazole [cytosol] -> Misonidazole [extracellular space]

311. Menaquinone secretion (menaquinone 7)
   Menaquinone 7 [extracellular space] -> Menaquinone 7 [cytosol]

312. mannitol transport via PEP:Pyr PTS
   D-Mannitol [extracellular space] + Phosphoenolpyruvate [cytosol] -> D-Mannitol 1-phosphate [cytosol] + Pyruvate [cytosol]
   Genes: unknown genes and g.32465.CDS.3200

313. manganese transport in via proton symport
   H+ [extracellular space] + Mn2+ [extracellular space] -> H+ [cytosol] + Mn2+ [cytosol]

314. MOPS transport via ABC system
   ATP [cytosol] + H2O [cytosol] + 3-(n-Morpholino)Propanesulfonic Acid [extracellular space] -> ADP [cytosol] + H+ [cytosol] + 3-(n-Morpholino)Propanesulfonic Acid [cytosol] + phosphate [cytosol]
   Genes: unknown gene and g.32465.CDS.3800 and g.32465.CDS.3670

315. Glucuronate transport in via proton symport Morphine 3-Glucuronide
   H+ [extracellular space] + Morphine 3-Glucuronide [extracellular space] -> H+ [cytosol] + Morphine 3-Glucuronide [cytosol]

316. Glucuronate transport in via proton symport Morphine 6-Glucuronide
   H+ [extracellular space] + Morphine 6-Glucuronide [extracellular space] -> H+ [cytosol] + Morphine 6-Glucuronide [cytosol]

317. beta-glucuronidase reaction product export Morphine
   Morphine [cytosol] -> Morphine [extracellular space]

318. methanesulfonate transport via ABC system (periplasm)
   ATP [cytosol] + H2O [cytosol] + methanesulfonate [extracellular space] -> ADP [cytosol] + H+ [cytosol] + methanesulfonate [cytosol] + phosphate [cytosol]
   Genes: unknown gene and g.32465.CDS.3670 and g.32465.CDS.3800

319. Glucuronate transport in via proton symport Metronidazole Beta-D-Glucuronide
   H+ [extracellular space] + Metronidazole Beta-D-Glucuronide [extracellular space] -> H+ [cytosol] + Metronidazole Beta-D-Glucuronide [cytosol]

320. beta-glucuronidase reaction product export Metronidazole
   Metronidazole [cytosol] -> Metronidazole [extracellular space]

321. Transport of Ammonium ion, EC 3.2.1.18
   Ammonium [extracellular space] <-> Ammonium [cytosol]

322. NMN permease
   NMN [extracellular space] -> NMN [cytosol]
   Genes: 999410.3.5611_8.peg

323. Glucuronate transport in via proton symport Nisoldipine (M5) Glucuronide
   H+ [extracellular space] + Nisoldipine (M5) Glucuronide [extracellular space] -> H+ [cytosol] + Nisoldipine (M5) Glucuronide [cytosol]

324. beta-glucuronidase reaction product export Nisoldipine (M5)
   Nisoldipine (M5) [cytosol] -> Nisoldipine (M5) [extracellular space]

325. Glucuronate transport in via proton symport Norverapamil Glucuronide
   H+ [extracellular space] + Norverapamil Glucuronide [extracellular space] -> H+ [cytosol] + Norverapamil Glucuronide [cytosol]

326. beta-glucuronidase reaction product export Norverapamil
   Norverapamil [cytosol] -> Norverapamil [extracellular space]

327. Glucuronate transport in via proton symport N-Hydroxylated Phenacetin Glucuronide
   N-Hydroxylated Phenacetin Glucuronide [extracellular space] + H+ [extracellular space] -> N-Hydroxylated Phenacetin Glucuronide [cytosol] + H+ [cytosol]

328. beta-glucuronidase reaction product export N-Hydroxylated Phenacetin
   N-Hydroxylated Phenacetin [cytosol] -> N-Hydroxylated Phenacetin [extracellular space]

329. O2 Transport (Diffusion)
   O2 [extracellular space] <-> O2 [cytosol]

330. Octadecanoate transport via proton symport
   H+ [extracellular space] + octadecanoate (n-C18:0) [extracellular space] -> H+ [cytosol] + octadecanoate (n-C18:0) [cytosol]

331. Glucuronate transport in via proton symport O-Desmethylepigalantamine Glucuronide
   H+ [extracellular space] + O-Desmethylepigalantamine Glucuronide [extracellular space] -> H+ [cytosol] + O-Desmethylepigalantamine Glucuronide [cytosol]

332. beta-glucuronidase reaction product export O-Desmethylepigalantamine
   O-Desmethylepigalantamine [cytosol] -> O-Desmethylepigalantamine [extracellular space]

333. Glucuronate transport in via proton symport O-Desmethylgalantamine Glucuronide
   H+ [extracellular space] + O-Desmethylgalantamine Glucuronide [extracellular space] -> H+ [cytosol] + O-Desmethylgalantamine Glucuronide [cytosol]

334. beta-glucuronidase reaction product export O-Desmethylgalantamine
   O-Desmethylgalantamine [cytosol] -> O-Desmethylgalantamine [extracellular space]

335. Glucuronate transport in via proton symport Etravarine Monohydroxylated Glucuronide (M7)
   H+ [extracellular space] + Etravarine Monohydroxylated Glucuronide (M7) [extracellular space] -> H+ [cytosol] + Etravarine Monohydroxylated Glucuronide (M7) [cytosol]

336. beta-glucuronidase reaction product export Etravarine Monohydroxylated (M1  M2  M3)
   Etravarine Monohydroxylated (M1, M2, M3) [cytosol] -> Etravarine Monohydroxylated (M1, M2, M3) [extracellular space]

337. Glucuronate transport in via proton symport Phenobarbital O-Glucuronide
   H+ [extracellular space] + Phenobarbital O-Glucuronide [extracellular space] -> H+ [cytosol] + Phenobarbital O-Glucuronide [cytosol]

338. beta-glucuronidase reaction product export P-Hydroxyphenobarbital
   P-Hydroxyphenobarbital [cytosol] -> P-Hydroxyphenobarbital [extracellular space]

339. ornithine transport via ABC system, EC 3.6.3.21
   ATP [cytosol] + H2O [cytosol] + Ornithine [extracellular space] -> ADP [cytosol] + H+ [cytosol] + Ornithine [cytosol] + phosphate [cytosol]
   Genes: g.32465.CDS.5668

340. Lead (Pb+2) ABC transporter
   ATP [cytosol] + H2O [cytosol] + Lead [cytosol] -> ADP [cytosol] + H+ [cytosol] + Lead [extracellular space] + phosphate [cytosol]
   Genes: g.32465.CDS.3068 or g.32465.CDS.1853 or g.32465.CDS.4248

341. p-cresol transport via proton symport
   H+ [extracellular space] + p-Cresol [extracellular space] <-> H+ [cytosol] + p-Cresol [cytosol]

342. Glucuronate transport in via proton symport 3-(3-Hydroxyphenyl)Propionate Glucuronide
   H+ [extracellular space] + 3-(3-Hydroxyphenyl)Propionate Glucuronide [extracellular space] -> H+ [cytosol] + 3-(3-Hydroxyphenyl)Propionate Glucuronide [cytosol]

343. beta-glucuronidase reaction product export 3-(3-hydroxyphenyl)propionate
   p-hydroxyphenylpropionic acid [cytosol] -> p-hydroxyphenylpropionic acid [extracellular space]

344. Glucuronate transport in via proton symport Phenacetin Glucuronide
   H+ [extracellular space] + Phenacetin Glucuronide [extracellular space] -> H+ [cytosol] + Phenacetin Glucuronide [cytosol]

345. phosphate transport via ABC system, EC 3.6.3.27
   ATP [cytosol] + H2O [cytosol] + phosphate [extracellular space] -> ADP [cytosol] + H+ [cytosol] + 2 phosphate [cytosol]
   Genes: (g.32465.CDS.1063 or g.32465.CDS.4253) and (g.32465.CDS.4186 or g.32465.CDS.1810) and (g.32465.CDS.950 or g.32465.CDS.4730) and (g.32465.CDS.1364 or g.32465.CDS.4597)

346. PIt6b irreversible
   H+ [extracellular space] + phosphate [extracellular space] -> H+ [cytosol] + phosphate [cytosol]
   Genes: g.32465.CDS.4104

347. PIt7ir
   3 Sodium [extracellular space] + phosphate [extracellular space] -> 3 Sodium [cytosol] + phosphate [cytosol]
   Genes: g.32465.CDS.5112 or g.32465.CDS.2793

348. Pantothenate transport via ECF transporter
   ATP [cytosol] + H2O [cytosol] + (R)-Pantothenate [extracellular space] -> ADP [cytosol] + H+ [cytosol] + phosphate [cytosol] + (R)-Pantothenate [cytosol]
   Genes: 999410.3.1457.peg

349. Pantothenate sodium symporter
   Sodium [extracellular space] + (R)-Pantothenate [extracellular space] -> Sodium [cytosol] + (R)-Pantothenate [cytosol]
   Genes: 999410.3.997.peg

350. Diphosphate export via proton symport
   H+ [cytosol] + Diphosphate [cytosol] -> H+ [extracellular space] + Diphosphate [extracellular space]
   Genes: g.32465.CDS.4104

351. Glucuronate transport in via proton symport Probenecid Acyl Beta-D-Glucuronide
   H+ [extracellular space] + Probenecid Acyl Beta-D-Glucuronide [extracellular space] -> H+ [cytosol] + Probenecid Acyl Beta-D-Glucuronide [cytosol]

352. beta-glucuronidase reaction product export Probenecid
   Probenecid [cytosol] -> Probenecid [extracellular space]

353. Glucuronate transport in via proton symport Prontosil Glucuronide
   H+ [extracellular space] + Prontosil Glucuronide [extracellular space] -> H+ [cytosol] + Prontosil Glucuronide [cytosol]

354. beta-glucuronidase reaction product export Prontosil
   Prontosil [cytosol] -> Prontosil [extracellular space]

355. Glucuronate transport in via proton symport Propranolol Glucuronide
   H+ [extracellular space] + Propranolol Glucuronide [extracellular space] -> H+ [cytosol] + Propranolol Glucuronide [cytosol]

356. beta-glucuronidase reaction product export Propranolol
   Propranolol [cytosol] -> Propranolol [extracellular space]

357. proline transporter
   Sodium [extracellular space] + L-proline [extracellular space] <-> Sodium [cytosol] + L-proline [cytosol]
   Genes: g.32465.CDS.4551 or g.32465.CDS.1107

358. Glucuronate transport in via proton symport Paroxetine Mii Glucuronide
   H+ [extracellular space] + Paroxetine Mii Glucuronide [extracellular space] -> H+ [cytosol] + Paroxetine Mii Glucuronide [cytosol]

359. beta-glucuronidase reaction product export Paroxetine Mii
   Paroxetine Mii [cytosol] -> Paroxetine Mii [extracellular space]

360. Glucuronate transport in via proton symport Paroxetine Mi Glucuronide
   H+ [extracellular space] + Paroxetine Mi Glucuronide [extracellular space] -> H+ [cytosol] + Paroxetine Mi Glucuronide [cytosol]

361. beta-glucuronidase reaction product export Paroxetine Mi
   Paroxetine Mi [cytosol] -> Paroxetine Mi [extracellular space]

362. Putrescine-ABC transport, EC 3.6.3.31
   ATP [cytosol] + H2O [cytosol] + Putrescine [extracellular space] -> ADP [cytosol] + H+ [cytosol] + phosphate [cytosol] + Putrescine [cytosol]
   Genes: unknown gene and g.32465.CDS.1632 and (g.32465.CDS.1212 or g.32465.CDS.1428 or g.32465.CDS.362) and g.32465.CDS.1289 and g.32465.CDS.1560 and unknown genes

363. Glucuronate transport in via proton symport pitavastatin-glucuronide
   H+ [extracellular space] + pitavastatin-glucuronide [extracellular space] -> H+ [cytosol] + pitavastatin-glucuronide [cytosol]

364. beta-glucuronidase reaction product export pitavastatin
   pitavastatin [cytosol] -> pitavastatin [extracellular space]

365. Glucuronate transport in via proton symport pravastatin glucuronide
   H+ [extracellular space] + pravastatin glucuronide [extracellular space] -> H+ [cytosol] + pravastatin glucuronide [cytosol]

366. beta-glucuronidase reaction product export pravastatin
   pravastatin [cytosol] -> pravastatin [extracellular space]

367. Pyridoxamine transport via ECF transporter
   ATP [cytosol] + H2O [cytosol] + Pyridoxamine [extracellular space] -> ADP [cytosol] + H+ [cytosol] + phosphate [cytosol] + Pyridoxamine [cytosol]

368. Pyridoxine transport via ECF transporter
   ATP [cytosol] + H2O [cytosol] + Pyridoxine [extracellular space] -> ADP [cytosol] + H+ [cytosol] + phosphate [cytosol] + Pyridoxine [cytosol]
   Genes: 999410.3.5798_18.peg

369. Pyridoxal transport via ECF transporter
   ATP [cytosol] + H2O [cytosol] + Pyridoxal [extracellular space] -> ADP [cytosol] + H+ [cytosol] + phosphate [cytosol] + Pyridoxal [cytosol]

370. Glucuronate transport in via proton symport Lactam N-Glucuronide Of R406
   H+ [extracellular space] + Lactam N-Glucuronide Of R406 [extracellular space] -> H+ [cytosol] + Lactam N-Glucuronide Of R406 [cytosol]

371. beta-glucuronidase reaction product export R406
   R406 [cytosol] -> R406 [extracellular space]

372. Glucuronate transport in via proton symport Glucuronide R529
   H+ [extracellular space] + Glucuronide R529 [extracellular space] -> H+ [cytosol] + Glucuronide R529 [cytosol]

373. beta-glucuronidase reaction product export R529
   R529 [cytosol] -> R529 [extracellular space]

Subsystem: Transport, extracellular